Reactions with no subsystem in an organism or community that the file does not name (part 3 of 3)
Subsystem of B_longum_NCC2705 (cumbof/muODE), a genome-scale metabolic model of an organism or community that the file does not name. It holds 369 reactions and 59 genes.

reaction | equation | compartment | EC | gene rule | PMID
rxn08966_c0: nitrious oxide transport via diffusion (extracellular to periplasm) | Nitrous oxide [cytosol] <-> Nitrous oxide [extracellular space] | several | - | - | -
rxn09008_c0: nitric oxide transport via diffusion (extracellular to periplasm) | NO [cytosol] <-> NO [extracellular space] | several | - | - | -
rxn09169_c0: propanal transport via diffusion (extracellular to periplasm) | Propanal [cytosol] <-> Propanal [extracellular space] | several | - | - | -
rxn09317_c0: Trimethylamine N-oxide transport via diffusion (extracellular to periplasm) | (CH3)3NO [cytosol] <-> (CH3)3NO [extracellular space] | several | - | - | -
rxn10470_c0: Methanethiol Transport | MTTL [extracellular space] <-> MTTL [cytosol] | several | - | - | -
rxn10471_c0: Methane Transport | Methane [extracellular space] <-> Methane [cytosol] | several | - | - | -
rxn10480_c0: CO transporter via diffusion | H+ [extracellular space] + CO [cytosol] <-> H+ [cytosol] + CO [extracellular space] | several | - | - | -
rxn10570_c0: Methanol diffusion | Methanol [extracellular space] <-> Methanol [cytosol] | several | - | - | -
rxn00430_c0: methanol:NAD+ oxidoreductase | NAD + Methanol <-> H+ + NADH + Formaldehyde | cytosol | 1.1.1.244 | - | -
rxn08461_c0: formaldehyde transport via diffusion (extracellular to periplasm) | Formaldehyde [cytosol] <-> Formaldehyde [extracellular space] | several | - | - | -
rxn10577_c0: Nitrogen exchange, diffusion | N2 [extracellular space] <-> N2 [cytosol] | several | - | - | -
rxn31154_c0: Ex16 | hn [extracellular space] <-> hn [cytosol] | several | - | - | -
rxn39175_c0: TrnRxn_cpd03662 | n-Butanol [cytosol] <-> n-Butanol [extracellular space] | several | - | - | -
rxn90022_c0: Acetone diffusion | Acetone [cytosol] <-> Acetone [extracellular space] | several | - | - | -
rxn90023_c0 | 1,3-Propanediol [cytosol] <-> 1,3-Propanediol [extracellular space] | several | - | - | -
rxn90147_c0: skatole diffusion | Skatole [extracellular space] <-> Skatole [cytosol] | several | - | - | -
rxn00001_c0: diphosphate phosphohydrolase | H2O + PPi -> H+ + 2 Phosphate | cytosol | 3.6.1.1 | - | -
rxn00102_c0: carbonate hydro-lyase (carbon-dioxide-forming) | H+ + H2CO3 <-> CO2 + H2O | cytosol | 4.2.1.1 | - | -
rxn00213_c0: UTP:alpha-D-glucose-1-phosphate uridylyltransferase | UTP + Glucose-1-phosphate <-> PPi + UDP-glucose | cytosol | 2.7.7.64, 2.7.7.9 | - | -
rxn00297_c0: UDP-N-acetyl-D-glucosamine 2-epimerase | UDP-N-acetylglucosamine <-> UDP-N-acetyl-D-mannosamine | cytosol | 5.1.3.14 | - | -
rxn00438_c0: ATP:thiamin-phosphate phosphotransferase | H+ + ATP + Thiamine phosphate -> TPP + ADP | cytosol | 2.7.4.16 | - | -
rxn00979_c0: glycolaldehyde:NAD+ oxidoreductase | H2O + NAD + Glycolaldehyde <-> 2 H+ + NADH + Glycolate | cytosol | 1.2.1.21 | - | -
rxn00324_c0: Glycolate:NADP+ oxidoreductase | NADP + Glycolate <-> H+ + Glyoxalate + NADPH | cytosol | 1.1.1.26 | - | -
rxn01207_c0: 4-methyl-2-oxopentanoate:NAD+ oxidoreductase (CoA-mehtylpropanoylating) | NAD + CoA + 4MOP -> CO2 + NADH + Isovaleryl-CoA | cytosol | 1.2.1.25 | - | -
rxn05275_c0: b-ketoacyl synthetase (Iso-C17:0) | 17 H+ + 12 NADPH + 6 Malonyl-CoA + Isovaleryl-CoA -> 6 CO2 + 5 H2O + 12 NADP + 7 CoA + fa11 | cytosol | - | - | -
rxn01213_c0: Dimethylallyl-diphosphate:isopentenyl-diphosphate | Isopentenyldiphosphate + DMAPP <-> H+ + PPi + Geranyldiphosphate | cytosol | 2.5.1.1 | - | -
rxn01466_c0: Geranyl-diphosphate:isopentenyl-diphosphate geranyltrans-transferase | Isopentenyldiphosphate + Geranyldiphosphate -> H+ + PPi + Farnesyldiphosphate | cytosol | 2.5.1.10 | - | -
rxn09037_c0: (2E,6E)-farnesyl-diphosphate:isopentenyl-diphosphate farnesyltranstransferase (adding 5 isopentenyl units) | 5 Isopentenyldiphosphate + Farnesyldiphosphate -> 5 H+ + 5 PPi + Farnesylfarnesylgeraniol | cytosol | 2.5.1.90 | - | -
rxn08333_c0: 1,4-dihydroxy-2-naphthoate octaprenyltransferase | 1-4-Dihydroxy-2-naphthoate + Farnesylfarnesylgeraniol -> CO2 + PPi + 2-Demethylmenaquinol 8 | cytosol | 2.5.1.74 | - | -
rxn09345_c0: Undecaprenyl diphosphate synthase | 8 Isopentenyldiphosphate + Farnesyldiphosphate -> 8 H+ + 8 PPi + Bactoprenyl diphosphate | cytosol | 2.5.1.31 | - | -
rxn01258_c0: Chorismate hydroxymutase | Chorismate <-> Isochorismate | cytosol | 5.4.4.2, 5.4.99.6 | - | -
rxn02011_c0: UDP-N-acetylmuramoyl-L-alanyl-D-glutamate:(L)-meso-2,6-diaminoheptanedioate gamma-ligase (ADP-forming) | ATP + meso-2,6-Diaminopimelate + UDP-N-acetylmuramoyl-L-alanyl-D-glutamate -> H+ + ADP + Phosphate + UDP-N-acetylmuramoyl-L-alanyl-D-gamma-glutamyl-meso-2-6-diaminopimelate | cytosol | 6.3.2.13 | - | -
rxn02213_c0: 3-Dehydroquinate hydro-lyase | 5-Dehydroquinate -> H2O + 3-Dehydroshikimate | cytosol | 4.2.1.10 | - | -
rxn04662_c0: shikimate:NAD+ 3-oxidoreductase | NAD + Shikimate <-> H+ + NADH + 3-Dehydroshikimate | cytosol | 1.1.1.282 | - | -
rxn02269_c0: (S)-3-methyl-2-oxopentanoate:NAD+ 2-oxidoreductase (CoA-methylbutanoylating) | NAD + CoA + 3MOP -> CO2 + NADH + 2-Methylbutyryl-CoA | cytosol | 1.2.1.25 | - | -
rxn05276_c0: b-ketoacyl synthetase (Anteiso-C17:0) | 17 H+ + 12 NADPH + 6 Malonyl-CoA + 2-Methylbutyryl-CoA -> 6 CO2 + 5 H2O + 12 NADP + 7 CoA + fa12 | cytosol | - | - | -
rxn02832_c0: (1R,6R)-6-hydroxy-2-succinylcyclohexa-2,4-diene-1-carboxylate hydrolyase (2-succinylbenzoate-forming) | SHCHC -> H2O + Succinylbenzoate | cytosol | 4.2.1.113 | - | -
rxn02831_c0: O-Succinylbenzoate:CoA ligase (AMP-forming) | ATP + CoA + Succinylbenzoate -> H+ + AMP + PPi + Succinylbenzoyl-CoA | cytosol | 6.2.1.26 | - | -
rxn02898_c0: O-Succinylbenzoyl-CoA 1,4-dihydroxy-2-naphthoate-lyase | Succinylbenzoyl-CoA -> CoA + 1-4-Dihydroxy-2-naphthoate | cytosol | 4.1.3.36 | - | -
rxn03108_c0: ATP:4-amino-2-methyl-5-phosphomethylpyrimidine phosphotransferase | H+ + ATP + 4-Amino-5-phosphomethyl-2-methylpyrimidine <-> ADP + 4-Amino-2-methyl-5-diphosphomethylpyrimidine | cytosol | 2.7.4.7 | - | -
rxn03841_c0: 4-amino-4-deoxychorismate pyruvate-lyase | ADC -> Pyruvate + H+ + ABEE | cytosol | 4.1.3.38 | - | -
rxn05224_c0: Riboflavin permease | Riboflavin [extracellular space] <-> Riboflavin [cytosol] | several | - | - | -
rxn00392_c0: ATP:riboflavin 5'-phosphotransferase | ATP + Riboflavin -> H+ + ADP + FMN | cytosol | 2.7.1.26 | - | -
rxn00122_c0: ATP:FMN adenylyltransferase | ATP + FMN <-> PPi + FAD | cytosol | 2.7.7.2 | - | -
rxn05308_c0: Pantothenate reversible transport via proton symport | H+ [extracellular space] + PAN [extracellular space] <-> H+ [cytosol] + PAN [cytosol] | several | - | - | -
rxn08233_c0: Chloride/proton antiport | H+ [cytosol] + 2 Cl- [extracellular space] <-> H+ [extracellular space] + 2 Cl- [cytosol] | several | - | - | -
rxn10954_c0: Fatty acid biosynthesis (n-C18:0) | 23 H+ + 16 NADPH + Acetoacetyl-ACP + 7 Malonyl-acyl-carrierprotein- -> 7 CO2 + 8 H2O + 16 NADP + 7 ACP + Octadecanoyl-ACP | cytosol | - | - | -
rxn90071_c0: methylene tetrahydrofolate reductase (bifurcating) | 2 NAD + 5-Methyltetrahydrofolate + 2 Reducedferredoxin <-> 2 NADH + 5-10-Methylenetetrahydrofolate + 2 Oxidizedferredoxin | cytosol | - | - | -
rxn01300_c0: ATP:L-homoserine O-phosphotransferase | ATP + L-Homoserine -> H+ + ADP + O-Phospho-L-homoserine | cytosol | 2.7.1.39 | - | -
rxn01427_c0: Caffeate:CoA ligase (AMP-forming) | ATP + CoA + Caffeate -> H+ + AMP + PPi + Caffeoyl-CoA | cytosol | 6.2.1.12 | - | -
rxn01829_c0: L-Arabinono-1,5-lactone lactonohydrolase | H2O + L-Arabinono-1,5-lactone -> H+ + L-Arabinonate | cytosol | 3.1.1.17 | - | -
rxn05312_c0: Inorganic phosphate transporter | Phosphate [extracellular space] + 2 H+ [extracellular space] <-> 2 H+ [cytosol] + Phosphate [cytosol] | several | 2.A.20.-.- | - | -
rxn01684_c0: purine-nucleoside:phosphate ribosyltransferase | Phosphate + Nebularine <-> Ribose 1-phosphate + Purine | cytosol | 2.4.2.1 | - | -
rxn05012_c0: carbamoyl-phosphate:N2-acetyl-L-ornithine carbamoyltransferase | Carbamoylphosphate + N-Acetylornithine -> H+ + Phosphate + N-Acetyl-L-citrulline | cytosol | 2.1.3.9 | - | -
rxn00132_c0: Adenosine 5'-monophosphate phosphohydrolase | H2O + AMP -> Phosphate + Adenosine | cytosol | 3.1.3.5 | - | -
rxn01137_c0: Adenosine aminohydrolase | H+ + H2O + Adenosine -> NH3 + Inosine | cytosol | 3.5.4.4 | - | -
rxn00836_c0: IMP:diphosphate phospho-D-ribosyltransferase | PRPP + HYXN -> H+ + PPi + IMP | cytosol | 2.4.2.8 | - | -
rxn01670_c0: Nicotinamide ribonucleotide phosphohydrolase | H2O + Nicotinamide ribonucleotide -> Phosphate + N-Ribosylnicotinamide | cytosol | 3.1.3.5 | - | -
rxn01961_c0: Xanthosine 5'-phosphate phosphohydrolase | H2O + XMP -> Phosphate + Xanthosine | cytosol | 3.1.3.5 | - | -
rxn09010_c0: 5'-nucleotidase (dIMP) | H2O + dIMP -> Phosphate + Deoxyinosine | cytosol | 3.1.3.5 | - | -
rxn15539_c0: methylmalonyl-CoA carboxy-lyase | H+ + L-methylmalonyl-CoA -> CO2 + Propionyl-CoA | cytosol | 4.1.1.9 | - | -
rxn00892_c0: ATP:N-acetyl-D-glucosamine 6-phosphotransferase | ATP + N-Acetyl-D-glucosamine -> H+ + ADP + N-Acetyl-D-glucosamine 6-phosphate | cytosol | 2.7.1.59 | - | -
rxn01484_c0: N-Acetyl-D-glucosamine-6-phosphate amidohydrolase | H2O + N-Acetyl-D-glucosamine 6-phosphate -> Acetate + D-Glucosamine phosphate | cytosol | 3.5.1.25 | - | -
rxn12598_c0: Cellobiose transport via proton symport | H+ [extracellular space] + CELB [extracellular space] <-> H+ [cytosol] + CELB [cytosol] | several | - | - | -
rxn01218_c0: 2'-Deoxycytidine 5'-monophosphate phosphohydrolase | H2O + dCMP -> Phosphate + Deoxycytidine | cytosol | 3.1.3.5 | - | -
rxn05612_c0: melibiose transport in via symport | H+ [extracellular space] + Melibiose [extracellular space] <-> H+ [cytosol] + Melibiose [cytosol] | several | - | - | -
rxn33320_c0: ditrans,tricis-hexaprenyl-diphosphate:isopentenyl-diphosphate | Isopentenyldiphosphate + ditrans,tricis-Hexaprenyl diphosphate -> H+ + PPi + ditrans,tetracis-Heptaprenyl diphosphate | cytosol | 2.5.1.31 | - | -
rxn33047_c0: ditrans,tetracis-heptaprenyl-diphosphate:isopentenyl-diphosphate | Isopentenyldiphosphate + ditrans,tetracis-Heptaprenyl diphosphate -> H+ + PPi + ditrans,pentacis-Octaprenyl diphosphate | cytosol | 2.5.1.31 | - | -
rxn32808_c0: ditrans,pentacis-octaprenyl-diphosphate:isopentenyl-diphosphate | Isopentenyldiphosphate + ditrans,pentacis-Octaprenyl diphosphate -> H+ + PPi + ditrans,hexacis-Nonaprenyl diphosphate | cytosol | 2.5.1.31 | - | -
rxn32623_c0: ditrans,hexacis-nonaprenyl-diphosphate:isopentenyl-diphosphate | Isopentenyldiphosphate + ditrans,hexacis-Nonaprenyl diphosphate -> 3 H+ + PPi + all trans Decaprenyl diphosphate | cytosol | 2.5.1.31 | - | -
rxn05648_c0: D-sorbitol transport in via proton symport | H+ [extracellular space] + Sorbitol [extracellular space] <-> H+ [cytosol] + Sorbitol [cytosol] | several | - | - | -
rxn01521_c0: 2'-Deoxyuridine 5'-monophosphate phosphohydrolase | H2O + dUMP -> Phosphate + Deoxyuridine | cytosol | 3.1.3.5 | - | -
rxn01858_c0: Deoxyadenosine aminohydrolase | H+ + H2O + Deoxyadenosine -> NH3 + Deoxyinosine | cytosol | 3.5.4.4 | - | -
rxn05571_c0: D-gluconate transport via proton symport, reversible | H+ [extracellular space] + GLCN [extracellular space] <-> H+ [cytosol] + GLCN [cytosol] | several | - | - | -
rxn01275_c0: ATP:D-Gluconate 6-phosphotransferase | ATP + GLCN -> H+ + ADP + 6-Phospho-D-gluconate | cytosol | 2.7.1.12 | - | -
rxn00363_c0: Cytidine-5'-monophosphate phosphohydrolase | H2O + CMP -> Phosphate + Cytidine | cytosol | 3.1.3.5 | - | -
rxn10832_c0: CoA transporter | CoA [extracellular space] <-> CoA [cytosol] | several | - | - | -
rxn05150_c0: zinc transport via ABC system | H2O [cytosol] + ATP [cytosol] + Zn2+ [extracellular space] -> H+ [cytosol] + ADP [cytosol] + Phosphate [cytosol] + Zn2+ [cytosol] | several | 3.A.1.15.-, 7.2.2.s | NC_004307_2_1275 or NC_004307_2_1702 | -
rxn09388_c0: Zn2+-exporting ATPase | H2O [cytosol] + ATP [cytosol] + Zn2+ [cytosol] -> H+ [cytosol] + ADP [cytosol] + Phosphate [cytosol] + Zn2+ [extracellular space] | several | 3.6.3.5, 7.2.2.j | NC_004307_2_1275 or NC_004307_2_1702 | -
rxn09389_c0: zinc (Zn+2) transport out via proton antiport (periplasm) | Zn2+ [cytosol] + 2 H+ [extracellular space] <-> 2 H+ [cytosol] + Zn2+ [extracellular space] | several | - | NC_004307_2_466 | -
rxn05151_c0: ATP phosphohydrolase (polar-amino-acid-importing) | H2O [cytosol] + ATP [cytosol] + L-Lysine [extracellular space] -> H+ [cytosol] + ADP [cytosol] + Phosphate [cytosol] + L-Lysine [cytosol] | several | 3.6.3.21 | NC_004307_2_21 or NC_004307_2_873 | -
rxn05305_c0: L-lysine transport out via proton antiport reversible | L-Lysine [cytosol] + H+ [extracellular space] -> H+ [cytosol] + L-Lysine [extracellular space] | several | - | NC_004307_2_1426 or NC_004307_2_1430 or NC_004307_2_446 or NC_004307_2_466 | -
rxn08854_c0: Lysine transporter | L-Lysine [extracellular space] + H+ [extracellular space] <-> H+ [cytosol] + L-Lysine [cytosol] | several | - | NC_004307_2_1426 or NC_004307_2_1430 or NC_004307_2_446 or NC_004307_2_466 | -
rxn05154_c0: ATP phosphohydrolase (polar-amino-acid-importing) | H2O [cytosol] + ATP [cytosol] + L-Arginine [extracellular space] -> H+ [cytosol] + ADP [cytosol] + Phosphate [cytosol] + L-Arginine [cytosol] | several | 3.6.3.21, 3.A.1.3.- | NC_004307_2_21 or NC_004307_2_873 | -
rxn05303_c0: Arginine symporter | L-Arginine [extracellular space] + H+ [extracellular space] <-> H+ [cytosol] + L-Arginine [cytosol] | several | - | NC_004307_2_1426 or NC_004307_2_446 or NC_004307_2_466 | -
rxn08154_c0: L-arginine transport out via proton antiport (cytoplasm to periplasm) | L-Arginine [cytosol] + H+ [extracellular space] -> H+ [cytosol] + L-Arginine [extracellular space] | several | - | NC_004307_2_1426 or NC_004307_2_446 or NC_004307_2_466 | -
rxn05155_c0: ATP phosphohydrolase (polar-amino-acid-importing) | H2O [cytosol] + ATP [cytosol] + L-Glutamine [extracellular space] -> H+ [cytosol] + ADP [cytosol] + Phosphate [cytosol] + L-Glutamine [cytosol] | several | 3.6.3.21, 7.4.2.1 | NC_004307_2_21 or NC_004307_2_817 or NC_004307_2_873 | -
rxn05216_c0: Na+ Glutamine symporter | L-Glutamine [extracellular space] + Na+ [extracellular space] <-> L-Glutamine [cytosol] + Na+ [cytosol] | several | - | NC_004307_2_466 | -
rxn09678_c0: L-glutamine reversible transport via proton symport | L-Glutamine [extracellular space] + H+ [extracellular space] <-> H+ [cytosol] + L-Glutamine [cytosol] | several | - | NC_004307_2_466 | -
rxn13301_c0: L-glutamine transport in via proton antiport (vacuolar) | L-Glutamine [cytosol] + H+ [extracellular space] -> H+ [cytosol] + L-Glutamine [extracellular space] | several | - | NC_004307_2_466 | -
rxn05160_c0: monosaccharide-transporting ATPase | H2O [cytosol] + ATP [cytosol] + D-Ribose [extracellular space] -> H+ [cytosol] + ADP [cytosol] + Phosphate [cytosol] + D-Ribose [cytosol] | several | 3.6.3.17 | NC_004307_2_1714 or NC_004307_2_35 | -
rxn05644_c0: D-ribose transport out via ABC system | H2O [cytosol] + ATP [cytosol] + D-Ribose [cytosol] -> H+ [cytosol] + ADP [cytosol] + Phosphate [cytosol] + D-Ribose [extracellular space] | several | 3.A.1.2.- | NC_004307_2_1714 or NC_004307_2_35 | -
rxn00772_c0: ATP:D-ribose 5-phosphotransferase | ATP + D-Ribose -> H+ + ADP + ribose-5-phosphate | cytosol | 2.7.1.15 | - | -
rxn05161_c0: nonpolar-amino-acid-transporting ATPase | H2O [cytosol] + ATP [cytosol] + L-Leucine [extracellular space] -> H+ [cytosol] + ADP [cytosol] + Phosphate [cytosol] + L-Leucine [cytosol] | several | 3.6.3.22 | NC_004307_2_1734 or NC_004307_2_1735 or NC_004307_2_1736 or NC_004307_2_1737 | -
rxn05240_c0: L-leucine transport in via sodium symport | L-Leucine [extracellular space] + Na+ [extracellular space] <-> L-Leucine [cytosol] + Na+ [cytosol] | several | - | NC_004307_2_1585 or NC_004307_2_846 | -
rxn05243_c0: Branched chain amino acid:H+ symporter (Leucine) | L-Leucine [extracellular space] + H+ [extracellular space] <-> H+ [cytosol] + L-Leucine [cytosol] | several | - | NC_004307_2_1585 or NC_004307_2_846 | -
rxn13339_c0: L-leucine transport in via proton antiport (vacuolar) | L-Leucine [cytosol] + H+ [extracellular space] -> H+ [cytosol] + L-Leucine [extracellular space] | several | - | NC_004307_2_1585 or NC_004307_2_846 | -
rxn05164_c0: ATP phosphohydrolase (polar-amino-acid-importing) | H2O [cytosol] + ATP [cytosol] + L-Histidine [extracellular space] -> H+ [cytosol] + ADP [cytosol] + Phosphate [cytosol] + L-Histidine [cytosol] | several | 3.6.3.21 | - | -
rxn05299_c0: HISt2 | L-Histidine [extracellular space] + H+ [extracellular space] <-> H+ [cytosol] + L-Histidine [cytosol] | several | - | NC_004307_2_1426 or NC_004307_2_1430 or NC_004307_2_446 or NC_004307_2_466 | -
rxn13314_c0: L-histidine transport in via proton antiport (vacuolar) | L-Histidine [cytosol] + H+ [extracellular space] -> H+ [cytosol] + L-Histidine [extracellular space] | several | - | NC_004307_2_1426 or NC_004307_2_1430 or NC_004307_2_446 or NC_004307_2_466 | -
rxn05166_c0: Cobalt-ABC transport | H2O [cytosol] + ATP [cytosol] + Co2+ [extracellular space] -> H+ [cytosol] + ADP [cytosol] + Phosphate [cytosol] + Co2+ [cytosol] | several | - | NC_004307_2_1275 or NC_004307_2_1436 or NC_004307_2_1449 or NC_004307_2_1450 or NC_004307_2_1784 | -
rxn08239_c0: Cobalt (Co+2) ABC transporter (periplasm) | H2O [cytosol] + ATP [cytosol] + Co2+ [cytosol] -> H+ [cytosol] + ADP [cytosol] + Phosphate [cytosol] + Co2+ [extracellular space] | several | - | NC_004307_2_1275 or NC_004307_2_1436 or NC_004307_2_1449 or NC_004307_2_1450 or NC_004307_2_1784 | -
rxn08240_c0: cobalt (Co+2) transport out via proton antiport (periplasm) | Co2+ [cytosol] + 2 H+ [extracellular space] <-> 2 H+ [cytosol] + Co2+ [extracellular space] | several | - | NC_004307_2_466 | -
rxn05169_c0: ATP phosphohydrolase (polar-amino-acid-importing) | H2O [cytosol] + ATP [cytosol] + L-Threonine [extracellular space] -> H+ [cytosol] + ADP [cytosol] + Phosphate [cytosol] + L-Threonine [cytosol] | several | 3.6.3.21 | NC_004307_2_1734 or NC_004307_2_1735 or NC_004307_2_21 or NC_004307_2_77 or NC_004307_2_817 or NC_004307_2_873 | -
rxn05300_c0: THRt2 | L-Threonine [extracellular space] + H+ [extracellular space] <-> H+ [cytosol] + L-Threonine [cytosol] | several | - | NC_004307_2_1426 or NC_004307_2_1430 or NC_004307_2_446 or NC_004307_2_466 | -
rxn09304_c0: L-threonine efflux transport via proton antiport (periplasm) | L-Threonine [cytosol] + H+ [extracellular space] -> H+ [cytosol] + L-Threonine [extracellular space] | several | - | NC_004307_2_1426 or NC_004307_2_1430 or NC_004307_2_446 or NC_004307_2_466 | -
rxn09306_c0: L-threonine  via sodium symport (periplasm) | L-Threonine [extracellular space] + Na+ [extracellular space] <-> L-Threonine [cytosol] + Na+ [cytosol] | several | - | NC_004307_2_1426 or NC_004307_2_1430 or NC_004307_2_446 or NC_004307_2_466 | -
rxn12456_c0: transport of l-threonine [cytosol-extraorganism](secondary antiport) | L-Threonine [cytosol] + H+ [extracellular space] <-> H+ [cytosol] + L-Threonine [periplasm] | several | - | NC_004307_2_1426 or NC_004307_2_1430 or NC_004307_2_446 or NC_004307_2_466 | -
rxn00541_c0: L-threonine acetaldehyde-lyase (glycine-forming) | L-Threonine -> Acetaldehyde + Glycine | cytosol | 4.1.2.48, 4.1.2.5 | - | -
rxn05173_c0: L-arabinose transport via ABC system | H2O [cytosol] + ATP [cytosol] + L-Arabinose [extracellular space] -> H+ [cytosol] + ADP [cytosol] + Phosphate [cytosol] + L-Arabinose [cytosol] | several | - | NC_004307_2_1379 or NC_004307_2_1713 or NC_004307_2_1714 or NC_004307_2_35 | -
rxn05500_c0: L-arabinose transport via proton symport | L-Arabinose [extracellular space] + H+ [extracellular space] <-> H+ [cytosol] + L-Arabinose [cytosol] | several | - | NC_004307_2_1652 or NC_004307_2_1672 | -
rxn08141_c0: L-arabinose transport via proton antiport (periplasm) | L-Arabinose [cytosol] + H+ [extracellular space] -> H+ [cytosol] + L-Arabinose [extracellular space] | several | - | NC_004307_2_1652 or NC_004307_2_1672 | -
rxn05174_c0: nickel transport via ABC system | H2O [cytosol] + ATP [cytosol] + Ni2+ [extracellular space] -> H+ [cytosol] + ADP [cytosol] + Phosphate [cytosol] + Ni2+ [cytosol] | several | 3.6.3.24, 7.2.2.i | NC_004307_2_1389 or NC_004307_2_1436 or NC_004307_2_1449 or NC_004307_2_1450 or NC_004307_2_1784 or NC_004307_2_731 | -
rxn08989_c0: Nickle (Ni+2) ABC transporter (periplasm) | H2O [cytosol] + ATP [cytosol] + Ni2+ [cytosol] -> H+ [cytosol] + ADP [cytosol] + Phosphate [cytosol] + Ni2+ [extracellular space] | several | - | NC_004307_2_1389 or NC_004307_2_1436 or NC_004307_2_1449 or NC_004307_2_1450 or NC_004307_2_1784 or NC_004307_2_731 | -
rxn08990_c0: nickle (Ni+2) transport out via proton antiport (periplasm) | Ni2+ [cytosol] + 2 H+ [extracellular space] <-> 2 H+ [cytosol] + Ni2+ [extracellular space] | several | - | NC_004307_2_466 | -
rxn05179_c0: nonpolar-amino-acid-transporting ATPase | H2O [cytosol] + ATP [cytosol] + L-Isoleucine [extracellular space] -> H+ [cytosol] + ADP [cytosol] + Phosphate [cytosol] + L-Isoleucine [cytosol] | several | 3.6.3.22 | NC_004307_2_1734 or NC_004307_2_1735 or NC_004307_2_1736 or NC_004307_2_1737 | -
rxn05241_c0: L-isoleucine transport in via sodium symport | L-Isoleucine [extracellular space] + Na+ [extracellular space] <-> L-Isoleucine [cytosol] + Na+ [cytosol] | several | - | NC_004307_2_1585 or NC_004307_2_401 or NC_004307_2_446 or NC_004307_2_466 or NC_004307_2_846 | -
rxn05244_c0: Branched chain amino acid:H+ symporter (Isoleucine) | L-Isoleucine [extracellular space] + H+ [extracellular space] <-> H+ [cytosol] + L-Isoleucine [cytosol] | several | - | NC_004307_2_1585 or NC_004307_2_401 or NC_004307_2_446 or NC_004307_2_466 or NC_004307_2_846 | -
rxn13321_c0: L-isoleucine transport in via proton antiport (vacuolar) | L-Isoleucine [cytosol] + H+ [extracellular space] -> H+ [cytosol] + L-Isoleucine [extracellular space] | several | - | NC_004307_2_1585 or NC_004307_2_401 or NC_004307_2_446 or NC_004307_2_466 or NC_004307_2_846 | -
rxn05237_c0: ATP phosphohydrolase (polar-amino-acid-importing) | H2O [cytosol] + ATP [cytosol] + L-Cysteine [extracellular space] -> H+ [cytosol] + ADP [cytosol] + Phosphate [cytosol] + L-Cysteine [cytosol] | several | 3.6.3.21 | NC_004307_2_21 or NC_004307_2_873 or NC_004307_2_986 | -
rxn08280_c0: L-cysteine export via ABC system (cytoplasm to periplasm) | H2O [cytosol] + ATP [cytosol] + L-Cysteine [cytosol] -> H+ [cytosol] + ADP [cytosol] + Phosphate [cytosol] + L-Cysteine [extracellular space] | several | - | NC_004307_2_21 or NC_004307_2_873 or NC_004307_2_986 | -
rxn09690_c0: L-cysteine reversible transport via proton symport | H+ [extracellular space] + L-Cysteine [extracellular space] <-> H+ [cytosol] + L-Cysteine [cytosol] | several | - | NC_004307_2_1426 or NC_004307_2_1430 or NC_004307_2_446 or NC_004307_2_466 | -
rxn10003_c0: phosphopantothenate-cysteine ligase | CTP + L-Cysteine + 4-phosphopantothenate -> H+ + Phosphate + CDP + (R)-4'-Phosphopantothenoyl-L-cysteine | cytosol | - | - | -
rxn02341_c0: N-[(R)-4'-Phosphopantothenoyl]-L-cysteine carboxy-lyase | H+ + (R)-4'-Phosphopantothenoyl-L-cysteine -> CO2 + Phosphopantetheine | cytosol | 4.1.1.36 | - | -
rxn05508_c0: L-asparagine transport in via proton symport | H+ [extracellular space] + L-Asparagine [extracellular space] <-> H+ [cytosol] + L-Asparagine [cytosol] | several | - | NC_004307_2_1426 or NC_004307_2_446 or NC_004307_2_466 | -
rxn13229_c0: L-asparagine transport in via proton antiport (vacuolar) | L-Asparagine [cytosol] + H+ [extracellular space] -> H+ [cytosol] + L-Asparagine [extracellular space] | several | - | NC_004307_2_1426 or NC_004307_2_446 or NC_004307_2_466 | -
rxn08160_c0: L-asparagine transport via ABC system (periplasm) | H2O [cytosol] + ATP [cytosol] + L-Asparagine [extracellular space] -> H+ [cytosol] + ADP [cytosol] + Phosphate [cytosol] + L-Asparagine [cytosol] | several | 3.6.3.21 | NC_004307_2_21 or NC_004307_2_77 or NC_004307_2_817 or NC_004307_2_873 | -
rxn05513_c0: calcium efflux  via ABC system | H2O [cytosol] + ATP [cytosol] + Ca2+ [cytosol] -> H+ [cytosol] + ADP [cytosol] + Phosphate [cytosol] + Ca2+ [extracellular space] | several | 3.6.3.-, 3.6.3.8, 7.2.2.h | NC_004307_2_1389 or NC_004307_2_239 or NC_004307_2_731 | -
rxn10447_c0: calcium transport via ABC system | H2O [cytosol] + ATP [cytosol] + Ca2+ [extracellular space] -> H+ [cytosol] + ADP [cytosol] + Phosphate [cytosol] + Ca2+ [cytosol] | several | 3.6.3.- | NC_004307_2_1389 or NC_004307_2_239 or NC_004307_2_731 | -
rxn05516_c0: Cadmium-translocating P-type ATPase | H2O [cytosol] + ATP [cytosol] + Cd2+ [cytosol] -> H+ [cytosol] + ADP [cytosol] + Phosphate [cytosol] + Cd2+ [extracellular space] | several | 3.6.3.3, 3.6.3.46, 3.A.3.-.- | NC_004307_2_1275 or NC_004307_2_1389 or NC_004307_2_731 | -
rxn08196_c0: cadmium (Cd+2) transport out via proton antiport (periplasm) | H+ [extracellular space] + Cd2+ [cytosol] <-> H+ [cytosol] + Cd2+ [extracellular space] | several | - | - | -
rxn10453_c0: cadmium transport in via ABC system | H2O [cytosol] + ATP [cytosol] + Cd2+ [extracellular space] -> H+ [cytosol] + ADP [cytosol] + Phosphate [cytosol] + Cd2+ [cytosol] | several | - | NC_004307_2_1275 or NC_004307_2_1389 or NC_004307_2_731 | -
rxn05528_c0: Copper-transporting ATPase | H2O [cytosol] + ATP [cytosol] + Cu2+ [cytosol] -> H+ [cytosol] + ADP [cytosol] + Phosphate [cytosol] + Cu2+ [extracellular space] | several | 3.6.3.-, 3.6.3.4, 3.A.3.-.- | - | -
rxn08275_c0: copper transport out via proton antiport | H+ [extracellular space] + Cu2+ [cytosol] <-> H+ [cytosol] + Cu2+ [extracellular space] | several | - | NC_004307_2_466 | -
rxn10481_c0: Copper transport via ABC system | H2O [cytosol] + ATP [cytosol] + Cu2+ [extracellular space] -> H+ [cytosol] + ADP [cytosol] + Phosphate [cytosol] + Cu2+ [cytosol] | several | - | - | -